One subsystem of SRR9220007.asm1 (Gibbons-Lab/2021_microbiome_course_data), a genome-scale metabolic model of an organism or community that the file does not name: 45 reactions and 43 genes.
The model file names no subsystems; reactions are grouped by the subsystem or pathway that their identifiers have in BiGG, VMH, KEGG or MetaCyc, so a group may be only a fragment of its pathway.

1. Calcium / sodium antiporter (1:1)
   Calcium [cytosol] + Sodium [periplasm] <-> Calcium [periplasm] + Sodium [cytosol]

2. Copper (Cu+2) ABC transporter (periplasm), EC 3.6.3.4
   ATP [cytosol] + Copper [cytosol] + H2O [cytosol] -> ADP [cytosol] + Copper [periplasm] + H+ [cytosol] + Phosphate [cytosol]
   Genes: k141_11_7 or k141_22_157 or k141_22_76

3. Iron (II) transport via ABC system (periplasm)
   ATP [cytosol] + Fe2+ [periplasm] + H2O [cytosol] -> ADP [cytosol] + Fe2+ [cytosol] + H+ [cytosol] + Phosphate [cytosol]
   Genes: k141_5_158 or k141_5_223

4. Iron (II) transport in via proton symport (periplasm)
   Fe2+ [periplasm] + H+ [periplasm] -> Fe2+ [cytosol] + H+ [cytosol]
   Genes: k141_14_4

5. Iron transport from ferric-dicitrate via ABC system (periplasm)
   ATP [cytosol] + Fe(III)dicitrate [periplasm] + H2O [cytosol] -> ADP [cytosol] + 2 Citrate [cytosol] + Iron (Fe3+) [cytosol] + H+ [cytosol] + Phosphate [cytosol]
   Genes: k141_5_332 or k141_5_504 or k141_7_56

6. Iron (III) transport via ABC system (periplasm to cytoplasm), EC 3.6.3.30
   ATP [cytosol] + Iron (Fe3+) [periplasm] + H2O [cytosol] -> ADP [cytosol] + Iron (Fe3+) [cytosol] + H+ [cytosol] + Phosphate [cytosol]
   Genes: k141_26_60

7. Fe-enterobactin transport via ABC system (periplasm), EC 3.6.3.34
   ATP [cytosol] + Fe-enterobactin [periplasm] + H2O [cytosol] -> ADP [cytosol] + Fe-enterobactin [cytosol] + H+ [cytosol] + Phosphate [cytosol]
   Genes: k141_5_504

8. Fe-enterobactin reduction (Fe(III)-unloading)
   FADH2 + 2 Fe-enterobactin -> 2 Enterochelin + FAD + 2 Fe2+ + 2 H+  (cytosol)

9. Enterochelin transport (secretion periplasm)
   Enterochelin [periplasm] + H+ [periplasm] -> Enterochelin [extracellular space] + H+ [cytosol]

10. Hydrogen sulfide oxidation
   Hydrogen sulfide + 2 O2 -> 2 H+ + Sulfate  (cytosol)
   Genes: none (spontaneous)

11. Mercury (Hg+2) ABC transporter (periplasm)
   ATP [cytosol] + H2O [cytosol] + Mercury charged 2 [cytosol] -> ADP [cytosol] + H+ [cytosol] + Mercury charged 2 [periplasm] + Phosphate [cytosol]
   Genes: k141_11_7 or k141_22_157 or k141_22_76

12. Potassium ABC transporter (periplasm), EC 3.6.3.10, 3.6.3.12
   ATP [cytosol] + H2O [cytosol] + Potassium [periplasm] -> ADP [cytosol] + H+ [cytosol] + Potassium [cytosol] + Phosphate [cytosol]
   Genes: (k141_22_156 and k141_22_157 and k141_22_158) or (k141_22_156 and k141_22_157 and k141_22_158 and k141_22_159)

13. Potassium transport in via proton symport (periplasm)
   H+ [periplasm] + Potassium [periplasm] -> H+ [cytosol] + Potassium [cytosol]
   Genes: k141_25_6 or k141_26_207

14. Magnesium (Mg+2) ABC transporter (ubtake, periplasm), EC 3.6.3.2
   ATP [cytosol] + H2O [cytosol] + Magnesium [periplasm] -> ADP [cytosol] + H+ [cytosol] + Magnesium [cytosol] + Phosphate [cytosol]
   Genes: k141_20_2 or k141_26_129

15. Sodium proton antiporter (H:NA is 2) (periplasm)
   2 H+ [periplasm] + Sodium [cytosol] -> 2 H+ [cytosol] + Sodium [periplasm]
   Genes: k141_5_139

16. Ammonia reversible transport (periplasm)
   Ammonium [periplasm] <-> Ammonium [cytosol]
   Genes: k141_22_166 (can also be spontaneous)

17. O2 transport via diffusion (periplasm)
   O2 [periplasm] <-> O2 [cytosol]
   Genes: none (spontaneous)

18. Phosphate transport via ABC system (uptake, periplasm), EC 3.6.3.27
   ATP [cytosol] + H2O [cytosol] + Phosphate [periplasm] -> ADP [cytosol] + H+ [cytosol] + 2 Phosphate [cytosol]
   Genes: (k141_22_337 and k141_22_339) or (k141_22_337 and k141_22_338 and k141_22_339) or (k141_22_336 and k141_22_337 and k141_22_338 and k141_22_339)

19. Salmochelin S4 Fe III transport via ABC system periplasm
   ATP [cytosol] + H2O [cytosol] + Salmochelin-S4-Fe-III [periplasm] -> ADP [cytosol] + H+ [cytosol] + Phosphate [cytosol] + Salmochelin-S4-Fe-III [cytosol]
   Genes: k141_5_504

20. Salmochelin S4 Fe III reduction Fe III unloading
   FADH2 + 2 Salmochelin-S4-Fe-III -> FAD + 2 Fe2+ + 4 H+ + 2 Salmochelin-S4  (cytosol)

21. Salmochelin S4 transport secretion periplasm
   H+ [periplasm] + Salmochelin-S4 [periplasm] -> H+ [cytosol] + Salmochelin-S4 [extracellular space]

22. Selenite transport via diffusion, cytosol
   Selenite [extracellular space] <-> Selenite [cytosol]

23. Selenatenate transport via ABC system (periplasm)
   ATP [cytosol] + H2O [cytosol] + Selenate [periplasm] -> ADP [cytosol] + H+ [cytosol] + Phosphate [cytosol] + Selenate [cytosol]
   Genes: k141_26_60 or k141_5_46 or (k141_22_21 and k141_22_250) or (k141_14_31 and k141_22_21 and k141_22_250)

24. SELt
   Selenate [extracellular space] <-> Selenate [cytosol]

25. Selenate transport via proton symport (periplasm)
   2 H+ [periplasm] + Selenate [periplasm] -> 2 H+ [cytosol] + Selenate [cytosol]
   Genes: k141_26_60

26. Selenite ABC transporter (periplasm)
   ATP [cytosol] + H2O [cytosol] + Selenite [periplasm] -> ADP [cytosol] + H+ [cytosol] + Phosphate [cytosol] + Selenite [cytosol]
   Genes: k141_5_46

27. Selenite transport via proton symport (periplasm)
   H+ [periplasm] + Selenite [periplasm] -> H+ [cytosol] + Selenite [cytosol]
   Genes: k141_26_60

28. Sulfate transport via ABC system (periplasm), EC 3.6.3.25
   ATP [cytosol] + H2O [cytosol] + Sulfate [periplasm] -> ADP [cytosol] + H+ [cytosol] + Phosphate [cytosol] + Sulfate [cytosol]
   Genes: k141_15_16 or k141_20_37 or k141_22_177 or k141_22_250 or k141_26_60 or k141_5_223 or k141_5_46 or (k141_14_31 and k141_22_21 and k141_22_250)

29. Thiosulfate transport via ABC system (periplasm), EC 3.6.3.25
   ATP [cytosol] + H2O [cytosol] + Thiosulfate [periplasm] -> ADP [cytosol] + H+ [cytosol] + Phosphate [cytosol] + Thiosulfate [cytosol]
   Genes: k141_15_16 or k141_20_37 or k141_26_60 or k141_5_223 or k141_5_46 or (k141_14_31 and k141_22_21 and k141_22_250)

30. Cadmium (Cd+2) ABC transporter (periplasm), EC 3.6.3.3, 3.6.3.46
   ATP [cytosol] + Cadmium [cytosol] + H2O [cytosol] -> ADP [cytosol] + Cadmium [periplasm] + H+ [cytosol] + Phosphate [cytosol]
   Genes: k141_11_7 or k141_22_157 or k141_22_76

31. Cadmium (+2) transport in via permease (no H+)
   Cadmium [periplasm] -> Cadmium [cytosol]

32. Cadmium (Cd+2) transport out via proton antiport (periplasm)
   Cadmium [cytosol] + H+ [periplasm] -> Cadmium [periplasm] + H+ [cytosol]
   Genes: k141_26_69

33. Chloride transport out via proton antiport (2:1) (periplasm)
   2 Chloride [cytosol] + H+ [periplasm] -> 2 Chloride [periplasm] + H+ [cytosol]
   Genes: k141_20_25 or k141_22_87

34. Chloride ion transport in via diffusion (periplasm)
   Chloride [periplasm] -> Chloride [cytosol]
   Genes: k141_22_87

35. Cobalt (Co+2) ABC transporter (periplasm)
   ATP [cytosol] + Co2+ [cytosol] + H2O [cytosol] -> ADP [cytosol] + Co2+ [periplasm] + H+ [cytosol] + Phosphate [cytosol]
   Genes: k141_11_7 or k141_22_157 or k141_22_76 or (k141_26_211 and k141_5_149)

36. Cobalt II transport via ABC system periplasm I
   ATP [cytosol] + Co2+ [periplasm] + H2O [cytosol] -> ADP [cytosol] + Co2+ [cytosol] + H+ [cytosol] + Phosphate [cytosol]
   Genes: k141_5_149 or (k141_26_211 and k141_5_149)

37. Cobalt (Co+2) transport out via proton antiport (periplasm)
   Co2+ [cytosol] + H+ [periplasm] -> Co2+ [periplasm] + H+ [cytosol]
   Genes: k141_26_69

38. Manganese (Mn+2) transport out via proton antiport (periplasm)
   H+ [periplasm] + Manganese [cytosol] -> H+ [cytosol] + Manganese [periplasm]
   Genes: k141_26_69

39. Manganese Mn2 transport via ABC system periplasm, EC 3.6.3.35
   ATP [cytosol] + H2O [cytosol] + Manganese [periplasm] -> ADP [cytosol] + H+ [cytosol] + Manganese [cytosol] + Phosphate [cytosol]
   Genes: k141_5_223 or k141_5_504

40. Nickle (Ni+2) ABC transporter (periplasm), EC 3.6.3.24
   ATP [cytosol] + H2O [cytosol] + Nickel [cytosol] -> ADP [cytosol] + H+ [cytosol] + Nickel [periplasm] + Phosphate [cytosol]
   Genes: k141_11_7 or k141_22_157 or k141_22_76

41. Nickel transport via ABC system (uptake, periplasm), EC 3.6.3.24
   ATP [cytosol] + H2O [cytosol] + Nickel [periplasm] -> ADP [cytosol] + H+ [cytosol] + Nickel [cytosol] + Phosphate [cytosol]
   Genes: k141_26_120 or k141_26_129 or k141_5_149 or (k141_26_122 and k141_26_92) or (k141_26_211 and k141_5_149) or (k141_26_120 and k141_26_122 and k141_5_12) or (k141_26_121 and k141_26_122 and k141_5_266) or (k141_5_12 and k141_5_13 and k141_5_15)

42. Nickle (Ni+2) transport out via proton antiport (periplasm)
   H+ [periplasm] + Nickel [cytosol] -> H+ [cytosol] + Nickel [periplasm]
   Genes: k141_26_69

43. Zinc (Zn+2) ABC transporter, efflux (periplasm), EC 3.6.3.5
   ATP [cytosol] + H2O [cytosol] + Zinc [cytosol] -> ADP [cytosol] + H+ [cytosol] + Phosphate [cytosol] + Zinc [periplasm]
   Genes: k141_11_7 or k141_22_157 or k141_22_76

44. Zinc (Zn+2) transport via ABC system (periplasm), EC 3.6.3.5
   ATP [cytosol] + H2O [cytosol] + Zinc [periplasm] -> ADP [cytosol] + H+ [cytosol] + Phosphate [cytosol] + Zinc [cytosol]
   Genes: k141_15_16 or k141_5_223 or k141_5_332

45. Zinc (Zn+2) transport out via proton antiport (periplasm)
   H+ [periplasm] + Zinc [cytosol] -> H+ [cytosol] + Zinc [periplasm]
   Genes: k141_26_69

Genes: k141_11_7, k141_22_157, k141_22_76, k141_26_69, k141_20_25, k141_22_87, k141_26_211, k141_5_149, k141_5_158, k141_5_223, k141_14_4, k141_5_332, k141_5_504, k141_7_56, k141_26_60, k141_22_156, k141_22_158, k141_22_159, k141_25_6, k141_26_207, k141_20_2, k141_26_129, k141_5_139, k141_22_166, k141_26_120, k141_26_122, k141_26_92, k141_5_12, k141_26_121, k141_5_266, k141_5_13, k141_5_15, k141_22_337, k141_22_339, k141_22_338, k141_22_336, k141_5_46, k141_22_21, k141_22_250, k141_14_31, k141_15_16, k141_20_37, k141_22_177

Subsystem: Inorganic Ion Transport and Metabolism